Gut microbiome atlas model msp_0324: Arginine and proline metabolism
Organism: Alistipes sp. cv1 (metagenomic species pangenome msp_0324)
25 reactions.
The model file names no subsystems; reactions are grouped by the subsystem or pathway that their identifiers have in BiGG, VMH, KEGG or MetaCyc, so a group may be only a fragment of its pathway.

1. L-Arginine carboxy-lyase (rxn00405), EC 4.1.1.19
   L-Arginine + H+ → CO2 + Agmatine  (cytosol)

2. Agmatine amidinohydrolase (rxn00858), EC 3.5.3.11
   H2O + Agmatine → Urea + Putrescine  (cytosol)

3. Acetyl-CoA:alkane-alpha,omega-diamine N-acetyltransferase (rxn00855), EC 2.3.1.57
   Acetyl-CoA + Putrescine → CoA + H+ + N-Acetylputrescine  (cytosol)

4. putrescine:2-oxoglutarate aminotransferase (rxn00856), EC 2.6.1.29, 2.6.1.82
   2-Oxoglutarate + Putrescine ⇌ L-Glutamate + 4-Aminobutanal  (cytosol)

5. ATP:L-glutamate 5-phosphotransferase (rxn00179), EC 2.7.2.11
   ATP + L-Glutamate + H+ ⇌ ADP + L-Glutamyl 5-phosphate  (cytosol)

6. L-Glutamate-5-semialdehyde:NADP+ 5-oxidoreductase (phosphorylationg) (rxn02373), EC 1.2.1.41
   NADP + Phosphate + L-Glutamate5-semialdehyde ⇌ NADPH + L-Glutamyl 5-phosphate  (cytosol)

7. N2-Acetyl-L-ornithine:2-oxoglutarate aminotransferase (rxn01637), EC 2.6.1.11
   2-Oxoglutarate + N-Acetylornithine ⇌ L-Glutamate + 2-Acetamido-5-oxopentanoate  (cytosol)

8. N-Acetyl-L-glutamate-5-semialdehyde:NADP+ 5-oxidoreductase (rxn02465), EC 1.2.1.38
   NADP + Phosphate + 2-Acetamido-5-oxopentanoate ⇌ NADPH + n-acetylglutamyl-phosphate  (cytosol)

9. ATP:N-acetyl-L-glutamate 5-phosphotransferase (rxn01917), EC 2.7.2.8
   ATP + H+ + N-Acetyl-L-glutamate ⇌ ADP + n-acetylglutamyl-phosphate  (cytosol)

10. 4-Aminobutyraldehyde:NAD+ oxidoreductase (rxn01459), EC 1.2.1.3
   H2O + NADP + 4-Aminobutanal → NADPH + 2 H+ + GABA  (cytosol)

11. alpha-Aminobutyryl histidine hydrolase (rxn01464), EC 3.4.13.3
   H2O + Homocarnosine ⇌ L-Histidine + GABA  (cytosol)

12. 4-aminobutanal:NAD+ 1-oxidoreductase (rxn01851), EC 1.2.1.19, 1.2.1.3
   H2O + NAD + 4-Aminobutanal → NADH + 2 H+ + GABA  (cytosol)

13. Agmatine iminohydrolase (rxn01029), EC 3.5.3.12
   H2O + Agmatine → NH3 + N-Carbamoylputrescine  (cytosol)

14. N-Carbamoylputrescine amidohydrolase (rxn00853), EC 3.5.1.53
   H2O + 2 H+ + N-Carbamoylputrescine → CO2 + NH3 + Putrescine  (cytosol)

15. N2-Acetyl-L-ornithine amidohydrolase (rxn00469), EC 3.5.1.14, 3.5.1.16
   H2O + N-Acetylornithine → Acetate + Ornithine  (cytosol)

16. Carbamoyl-phosphate:L-ornithine carbamoyltransferase (rxn01019), EC 2.1.3.3
   Ornithine + Carbamoylphosphate → Phosphate + 2 H+ + Citrulline  (cytosol)

17. L-Proline:NAD+ 5-oxidoreductase (rxn00929), EC 1.5.1.2
   NAD + L-Proline ⇌ NADH + H+ + 1-Pyrroline-5-carboxylate  (cytosol)

18. L-Proline:NADP+ 5-oxidoreductase (rxn00931), EC 1.5.1.2
   NADP + L-Proline ⇌ NADPH + H+ + 1-Pyrroline-5-carboxylate  (cytosol)

19. Creatinine amidohydrolase (rxn01374), EC 3.5.2.10
   H2O + Creatinine → Creatine  (cytosol)

20. 5-Aminopentanoate:lipoate oxidoreductase (cyclizing) (rxn02029), EC 1.4.1.12, 1.21.4.1
   H+ + D-Proline + Dihydrolipoate → 5-Aminopentanoate + Lipoate  (cytosol)

21. trans-4-Hydroxy-L-proline:NAD+ 5-oxidoreductase (rxn02356), EC 1.5.1.2, 1.5.1.12
   NAD + trans-4-Hydroxy-L-proline ⇌ NADH + H+ + 3-Hydroxy-L-1-pyrroline-5-carboxylate  (cytosol)

22. trans-4-Hydroxy-L-proline:NADP+ 5-oxidoreductase (rxn02358), EC 1.5.1.2, 1.5.1.12
   NADP + trans-4-Hydroxy-L-proline ⇌ NADPH + H+ + 3-Hydroxy-L-1-pyrroline-5-carboxylate  (cytosol)

23. N4-Acetylaminobutanal:NAD+ oxidoreductase (rxn03423), EC 1.2.1.3
   H2O + NAD + N4-Acetylaminobutanal → NADH + 2 H+ + 4-Acetamidobutanoate  (cytosol)

24. L-arginine:pyruvate aminotransferase (rxn11731), EC 2.6.1.84
   Pyruvate + L-Arginine ⇌ L-Alanine + 2-Oxo-5-guanidinopentanoate  (cytosol)

25. carbamoyl-phosphate:N2-succinyl-L-ornithine carbamoyltransferase (rxn14372), EC 2.1.3.11
   Carbamoylphosphate + N2-Succinyl-L-ornithine ⇌ Phosphate + N-Succinyl-L-citrulline  (cytosol)